Lysine degradation - Paraburkholderia sp. 22B1P
KEGG pathway pazz00310
Organism: Paraburkholderia sp. 22B1P (Prokaryotes > Bacteria > Betaproteobacteria > Paraburkholderia)
Projected from a reference pathway through KEGG orthologs, so not all of it need apply to this organism.
Only part of this genome's gene assignments is listed here.
Class: Metabolism > Amino acid metabolism

[Reactions]
5-Oxopentanoate <=> Glutarate. 5-Oxopentanoate + NAD+ + H2O <=> Glutarate + NADH + H+ (R02401, EC 1.2.1.20). Catalysed by succinate-semialdehyde dehydrogenase / glutarate-semialdehyde dehydrogenase: PBP221_35120, PBP221_37660, PBP221_45650, PBP221_51600, PBP221_57270, gabD (PBP221_57840), PBP221_57860, PBP221_58080, PBP221_58130, PBP221_74730, PBP221_78650, PBP221_78870.
Glutaryl-CoA => Crotonoyl-CoA. Glutaryl-CoA + Electron-transferring flavoprotein <=> Crotonoyl-CoA + Reduced electron-transferring flavoprotein + CO2 (R02488, EC 1.3.8.6). Catalysed by glutaryl-CoA dehydrogenase: PBP221_26100.
Crotonoyl-CoA => (S)-3-Hydroxybutanoyl-CoA. (S)-3-Hydroxybutanoyl-CoA <=> Crotonoyl-CoA + H2O (R03026, EC 4.2.1.17). Catalysed by enoyl-CoA hydratase: PBP221_28710, PBP221_48610, PBP221_58690.
Acetoacetyl-CoA => Acetyl-CoA. 2 Acetyl-CoA <=> CoA + Acetoacetyl-CoA (R00238, EC 2.3.1.9). Catalysed by acetyl-CoA C-acetyltransferase: PBP221_02120, PBP221_17870, PBP221_17930, PBP221_19700, PBP221_54120, PBP221_82270.
L-Lysine <=> D-Lysine (R00460, EC 5.1.1.10). Catalysed by amino-acid racemase: PBP221_11230.
Delta1-Piperideine-2-carboxylate => L-Pipecolate. L-Pipecolate + NADP+ <=> Delta1-Piperideine-2-carboxylate + NADPH + H+ (R02203, EC 1.5.1.1). Catalysed by 1-piperideine-2-carboxylate/1-pyrroline-2-carboxylate reductase [NAD(P)H]: PBP221_42720.
L-2-Aminoadipate 6-semialdehyde <=> L-2-Aminoadipate (R13037). Catalysed by L-aminoadipate-semialdehyde dehydrogenase: PBP221_53440.
[Dihydrolipoyllysine-residue succinyltransferase] S-glutaryldihydrolipoyllysine => Glutaryl-CoA. Glutaryl-CoA + Enzyme N6-(dihydrolipoyl)lysine <=> CoA + [Dihydrolipoyllysine-residue succinyltransferase] S-glutaryldihydrolipoyllysine (R02571, EC 2.3.1.61). Catalysed by 2-oxoglutarate dehydrogenase E2 component (dihydrolipoamide succinyltransferase): odhB (PBP221_20030).
Enzyme N6-(dihydrolipoyl)lysine => Enzyme N6-(lipoyl)lysine. Enzyme N6-(dihydrolipoyl)lysine + NAD+ <=> Enzyme N6-(lipoyl)lysine + NADH + H+ (R07618, EC 1.8.1.4). Catalysed by dihydrolipoyl dehydrogenase: lpdA (PBP221_11340), lpdA (PBP221_20020), PBP221_46650.
(S)-5-Amino-3-oxohexanoic acid => Acetoacetate + L-3-Aminobutyryl-CoA. (S)-5-Amino-3-oxohexanoic acid + Acetyl-CoA <=> L-3-Aminobutyryl-CoA + Acetoacetate (R10564, EC 2.3.1.247). Catalysed by 3-keto-5-aminohexanoate cleavage enzyme: PBP221_61040, PBP221_86310.
Delta1-Piperideine-2-carboxylate => L-Pipecolate. L-Pipecolate + NAD+ <=> Delta1-Piperideine-2-carboxylate + NADH + H+ (R02201, EC 1.5.1.1). Catalysed by 1-piperideine-2-carboxylate/1-pyrroline-2-carboxylate reductase [NAD(P)H]: PBP221_42720.
4-Trimethylammoniobutanal => 4-Trimethylammoniobutanoate. 4-Trimethylammoniobutanal + NAD+ + H2O <=> 4-Trimethylammoniobutanoate + NADH + H+ (R03283, EC 1.2.1.3). Catalysed by aldehyde dehydrogenase (NAD+): PBP221_05820, PBP221_14380, PBP221_21250, PBP221_23900, PBP221_38610, PBP221_39850, PBP221_40040, PBP221_41390, PBP221_51180, PBP221_62910, PBP221_68720, PBP221_74800, PBP221_75020.
